Inorganic Ion Transport and Metabolism in an organism or community that the file does not name
Subsystem of model (cdalldorf/coralme), a genome-scale metabolic model of an organism or community that the file does not name. It holds 58 reactions and 91 genes.
The model file names no subsystems; reactions are grouped by the subsystem or pathway that their identifiers have in BiGG, VMH, KEGG or MetaCyc, so a group may be only a fragment of its pathway.

reaction | equation | compartment | EC | gene rule | PMID
Cuprous Oxidase (Cu+1) | 4 Cu+ + 4 H+ + O2 → 4 Cu2+ + 2 H2O | periplasm | 1.16.3.- | G_PA14_37790 and G_PA14_37810 | -
Copper transport in via permease (no H+) | Cu2+ [periplasm] → Cu2+ [cytosol] | several | - | - | -
Copper (Cu+2) ABC transporter (periplasm) | ATP [cytosol] + Cu2+ [cytosol] + H2O [cytosol] → ADP [cytosol] + Cu2+ [periplasm] + H+ [cytosol] + Phosphate [cytosol] | several | 3.6.3.-, 3.6.3.4, 3.6.3.54 | G_PA14_13170 | -
Enterochelin Esterase | Enterochelin + 3 H2O → 3 2,3-dihydroxybenzoylserine + 3 H+ | periplasm | 3.1.1.- | G_PA14_32905 or G_PA14_29340 | -
Enterochelin Esterase (Fe containing) | Fe-enterobactin + 3 H2O → 3 2,3-dihydroxybenzoylserine + Fe3+ + 3 H+ | periplasm | - | G_PA14_32905 or G_PA14_29340 | -
Iron (III) transport via ABC system (periplasm to cytoplasm) | ATP [cytosol] + Fe3+ [periplasm] + H2O [cytosol] → ADP [cytosol] + Fe3+ [cytosol] + H+ [cytosol] + Phosphate [cytosol] | several | 3.6.3.30 | (G_PA14_62000 and G_PA14_62010 and G_PA14_18600) or (G_PA14_68900 and G_PA14_68890 and G_PA14_18600) | -
FMNH2-dependent monooxygenase | Reduced FMN + Isethionic acid + O2 → FMN + Glycolaldehyde + H2O + H+ + Sulfite | cytosol | 1.14.14.5 | G_PA14_19560 or G_PA14_12710 or G_PA14_30490 | -
FMNH2-dependent monooxygenase (methanesulfonate) | Reduced FMN + Methanesulfonate + O2 → Formaldehyde + FMN + H2O + H+ + Sulfite | cytosol | 1.14.14.34, 1.14.14.5 | G_PA14_19560 or G_PA14_34190 | -
FMNH2-dependent monooxygenase (ethanesulfonate) | Ethanesulfonate + Reduced FMN + O2 → Acetaldehyde + FMN + H2O + H+ + Sulfite | cytosol | 1.14.14.5 | G_PA14_19560 or G_PA14_34190 | -
FMNH2-dependent monooxygenase (butanesulfonate) | Butanesulfonate + Reduced FMN + O2 → Butanal + FMN + H2O + H+ + Sulfite | cytosol | 1.14.14.5 | G_PA14_19560 or G_PA14_34190 | -
FMNH2-dependent monooxygenase (sulfoacetate) | Reduced FMN + O2 + Sulfoacetate → FMN + Glyoxylate + H2O + H+ + Sulfite | cytosol | 1.14.14.5 | G_PA14_19560 or G_PA14_34190 | -
Iron transport from ferric-dicitrate via ABC system (periplasm) | ATP [cytosol] + Fe(III)dicitrate [periplasm] + H2O [cytosol] → ADP [cytosol] + 2 Citrate [cytosol] + Fe3+ [cytosol] + H+ [cytosol] + Phosphate [cytosol] | several | 3.6.3.34 | G_PA14_26360 and G_PA14_26400 and G_PA14_26390 | -
Ferric 2,3-dihydroxybenzoylserine transport via ABC system (periplasm) | ATP [cytosol] + Ferric 2,3-dihydroxybenzoylserine [periplasm] + H2O [cytosol] → ADP [cytosol] + Ferric 2,3-dihydroxybenzoylserine [cytosol] + H+ [cytosol] + Phosphate [cytosol] | several | 3.6.3.34 | G_PA14_10160 and G_PA14_10170 and G_PA14_10140 and G_PA14_10180 | -
Release of Fe(III) from ferric 2,3-dihydroxybenzoylserine | Ferric 2,3-dihydroxybenzoylserine → 2,3-dihydroxybenzoylserine + Fe3+ | cytosol | - | - | -
Fe-enterobactin transport via ABC system (periplasm) | ATP [cytosol] + Fe-enterobactin [periplasm] + H2O [cytosol] → ADP [cytosol] + Fe-enterobactin [cytosol] + H+ [cytosol] + Phosphate [cytosol] | several | 3.6.3.34 | G_PA14_10170 and G_PA14_10180 and G_PA14_10160 and G_PA14_10140 | -
Enterochelin transport (secretion periplasm) | Enterochelin [periplasm] + H+ [periplasm] → Enterochelin [extracellular space] + H+ [cytosol] | several | - | G_PA14_65750 | -
Enterobactin Fe(III) binding (spontaneous) | Enterochelin + Fe3+ → Fe-enterobactin | extracellular space | - | PA_s0001 | -
Mercury (Hg+2) transport out via proton antiport (periplasm) | H+ [periplasm] + Hg2+ [cytosol] → H+ [cytosol] + Hg2+ [periplasm] | several | - | G_PA14_12610 | -
Magnesium (+2) transport in via diffusion | Magnesium [periplasm] → Magnesium [cytosol] | several | - | G_PA14_52460 or G_PA14_69570 or G_PA14_12300 or G_PA14_45970 | -
Magnesium (Mg+2) ABC transporter (ubtake, periplasm) | ATP [cytosol] + H2O [cytosol] + Magnesium [periplasm] → ADP [cytosol] + H+ [cytosol] + Magnesium [cytosol] + Phosphate [cytosol] | several | 3.6.3.2 | G_PA14_63800 | -
Molybdate transport via ABC system (periplasm) | ATP [cytosol] + H2O [cytosol] + Molybdate [periplasm] → ADP [cytosol] + H+ [cytosol] + Molybdate [cytosol] + Phosphate [cytosol] | several | 3.6.3.29 | G_PA14_40390 and G_PA14_40410 and G_PA14_40420 | -
Sodium proton antiporter (H:NA is 1.5) (periplasm) | 3 H+ [periplasm] + 2 Sodium [cytosol] → 3 H+ [cytosol] + 2 Sodium [periplasm] | several | - | G_PA14_41000 | -
Sodium transport out via proton antiport (cytoplasm to periplasm) | H+ [periplasm] + Sodium [cytosol] → H+ [cytosol] + Sodium [periplasm] | several | - | G_PA14_36960 or G_PA14_13620 or G_PA14_16030 or G_PA14_17010 | -
Ammonia reversible transport (periplasm) | Ammonium [periplasm] ⇌ Ammonium [cytosol] | several | - | G_PA14_69795 or G_PA14_24780 | -
NO transport (diffusion) | Nitric oxide [periplasm] ⇌ Nitric oxide [cytosol] | several | - | - | -
O2 transport via diffusion (periplasm) | O2 [periplasm] ⇌ O2 [cytosol] | several | - | PA_s0001 | -
Phosphate reversible transport via symport (periplasm) | H+ [periplasm] + Phosphate [periplasm] ⇌ H+ [cytosol] + Phosphate [cytosol] | several | - | G_PA14_55770 or G_PA14_05870 or G_PA14_68780 | -
Phosphate transport via ABC system (uptake, periplasm) | ATP [cytosol] + H2O [cytosol] + Phosphate [periplasm] → ADP [cytosol] + H+ [cytosol] + 2 Phosphate [cytosol] | several | 3.6.3.27 | G_PA14_70830 and G_PA14_70810 and G_PA14_70850 and G_PA14_70860 | -
Salmochelin S4 Fe III transport via ABC system periplasm | ATP [cytosol] + H2O [cytosol] + Salmochelin-S4-Fe-III [periplasm] → ADP [cytosol] + H+ [cytosol] + Phosphate [cytosol] + Salmochelin-S4-Fe-III [cytosol] | several | 3.6.3.34 | G_PA14_10170 and G_PA14_10180 and G_PA14_10160 and G_PA14_10140 | -
Salmochelin S4 Fe III reduction Fe III unloading | Reduced riboflavin + 2 Salmochelin-S4-Fe-III → 2 Fe2+ + 2 H+ + Riboflavin + 2 Salmochelin-S4 | cytosol | - | - | -
Iron (Fe+2) transport out via proton antiport (periplasm) | Fe2+ [cytosol] + H+ [periplasm] → Fe2+ [periplasm] + H+ [cytosol] | several | - | G_PA14_12610 | -
Iron (+2) transport in via permease (no H+) | Fe2+ [periplasm] → Fe2+ [cytosol] | several | - | G_PA14_69300 | -
Ferroxidase | 4 Fe2+ + 4 H+ + O2 → 4 Fe3+ + 2 H2O | periplasm | 1.16.3.1 | G_PA14_18670 | -
Salmochelin S4 transport secretion periplasm | H+ [periplasm] + Salmochelin-S4 [periplasm] → H+ [cytosol] + Salmochelin-S4 [extracellular space] | several | - | - | -
Sulfate transport via ABC system (periplasm) | ATP [cytosol] + H2O [cytosol] + Sulfate [periplasm] → ADP [cytosol] + H+ [cytosol] + Phosphate [cytosol] + Sulfate [cytosol] | several | 3.6.3.25 | (G_PA14_03650 and G_PA14_03700 and G_PA14_03680 and G_PA14_03670) or (G_PA14_03650 and G_PA14_03680 and G_PA14_03670 and G_PA14_45110) | -
Thiosulfate transport via ABC system (periplasm) | ATP [cytosol] + H2O [cytosol] + Thiosulfate [periplasm] → ADP [cytosol] + H+ [cytosol] + Phosphate [cytosol] + Thiosulfate [cytosol] | several | 3.6.3.25 | (G_PA14_03650 and G_PA14_03700 and G_PA14_03680 and G_PA14_03670) or (G_PA14_03650 and G_PA14_03680 and G_PA14_03670 and G_PA14_45110) | -
Arsenate reductase | Arsenate + 2 Reduced glutathione → Arsenite + Oxidized glutathione + H2O | cytosol | 1.20.4.1 | G_PA14_51980 or G_PA14_35100 | -
Mercury (Hg+2) ABC transporter (periplasm) | ATP [cytosol] + H2O [cytosol] + Hg2+ [cytosol] → ADP [cytosol] + H+ [cytosol] + Hg2+ [periplasm] + Phosphate [cytosol] | several | 3.6.3.3, 3.6.3.5 | G_PA14_16660 | -
Cadmium (Cd+2) ABC transporter (periplasm) | ATP [cytosol] + Cadmium [cytosol] + H2O [cytosol] → ADP [cytosol] + Cadmium [periplasm] + H+ [cytosol] + Phosphate [cytosol] | several | 3.6.3.3, 3.6.3.46, 3.6.3.5 | G_PA14_16660 | -
Cadmium (+2) transport in via permease (no H+) | Cadmium [periplasm] → Cadmium [cytosol] | several | - | - | -
Cadmium (Cd+2) transport out via proton antiport (periplasm) | Cadmium [cytosol] + H+ [periplasm] → Cadmium [periplasm] + H+ [cytosol] | several | - | G_PA14_31990 and G_PA14_31970 | -
Cobalt (Co+2) transport out via proton antiport (periplasm) | Co2+ [cytosol] + H+ [periplasm] → Co2+ [periplasm] + H+ [cytosol] | several | - | G_PA14_31990 and G_PA14_31970 | -
Cobalt transport in via permease (no H+) | Co2+ [periplasm] → Co2+ [cytosol] | several | - | G_PA14_12300 or G_PA14_69570 | -
Cobalt (Co+2) ABC transporter (periplasm) | ATP [cytosol] + Co2+ [cytosol] + H2O [cytosol] → ADP [cytosol] + Co2+ [periplasm] + H+ [cytosol] + Phosphate [cytosol] | several | 3.6.3.3, 3.6.3.5 | G_PA14_16660 | -
Potassium ABC transporter (periplasm) | ATP [cytosol] + H2O [cytosol] + Potassium [periplasm] → ADP [cytosol] + H+ [cytosol] + Potassium [cytosol] + Phosphate [cytosol] | several | 3.6.3.10, 3.6.3.12 | G_PA14_43400 and G_PA14_43380 and G_PA14_43370 and G_PA14_43405 | -
Potassium transport out via proton antiport (periplasm) | H+ [periplasm] + Potassium [cytosol] → H+ [cytosol] + Potassium [periplasm] | several | - | G_PA14_48700 or G_PA14_66380 or G_PA14_72800 or G_PA14_72940 or (G_PA14_50730 and G_PA14_50720 and G_PA14_50710 and G_PA14_50700 and G_PA14_50690 and G_PA14_50680) | -
Potassium transport in via proton symport (periplasm) | H+ [periplasm] + Potassium [periplasm] → H+ [cytosol] + Potassium [cytosol] | several | - | G_PA14_52400 or (G_PA14_00170 and G_PA14_40470) or (G_PA14_00170 and G_PA14_22690) or G_PA14_46240 or G_PA14_67630 or G_PA14_65040 | -
Manganese (Mn+2) transport out via proton antiport (periplasm) | H+ [periplasm] + Mn2+ [cytosol] → H+ [cytosol] + Mn2+ [periplasm] | several | - | G_PA14_05200 or G_PA14_12610 or G_PA14_47430 | -
Manganese Mn2 transport via ABC system periplasm | ATP [cytosol] + H2O [cytosol] + Mn2+ [periplasm] → ADP [cytosol] + H+ [cytosol] + Mn2+ [cytosol] + Phosphate [cytosol] | several | 3.6.3.35, 3.6.3.- | G_PA14_33560 and G_PA14_33540 and G_PA14_33550 | -
Nickle (Ni+2) transport out via proton antiport (periplasm) | H+ [periplasm] + Nickel [cytosol] → H+ [cytosol] + Nickel [periplasm] | several | - | G_PA14_05200 or G_PA14_12610 or G_PA14_47430 | -
Nickel (+2) transport in via permease (no H+) | Nickel [periplasm] → Nickel [cytosol] | several | - | G_PA14_69570 | -
Nickel transport via ABC system (uptake, periplasm) | ATP [cytosol] + H2O [cytosol] + Nickel [periplasm] → ADP [cytosol] + H+ [cytosol] + Nickel [cytosol] + Phosphate [cytosol] | several | 3.6.3.24 | - | -
Zinc (Zn+2) ABC transporter, efflux (periplasm) | ATP [cytosol] + H2O [cytosol] + Zinc [cytosol] → ADP [cytosol] + H+ [cytosol] + Phosphate [cytosol] + Zinc [periplasm] | several | 3.6.3.5, 3.6.3.3 | G_PA14_16660 | -
Zinc transport in via permease (no H+) | Zinc [periplasm] → Zinc [cytosol] | several | - | G_PA14_57990 | -
Zinc (Zn+2) transport out via proton antiport (periplasm) | H+ [periplasm] + Zinc [cytosol] → H+ [cytosol] + Zinc [periplasm] | several | - | G_PA14_31990 and G_PA14_31970 | -
Zinc (Zn+2) transport via ABC system (periplasm) | ATP [cytosol] + H2O [cytosol] + Zinc [periplasm] → ADP [cytosol] + H+ [cytosol] + Phosphate [cytosol] + Zinc [cytosol] | several | 3.6.3.5, 3.6.3.- | (G_PA14_72550 and G_PA14_72590 and G_PA14_72580) or (G_PA14_33560 and G_PA14_33550 and G_PA14_33540) | -
Nitrite transport in via proton symport, reversible (periplasm) | H+ [periplasm] + Nitrite [periplasm] ⇌ H+ [cytosol] + Nitrite [cytosol] | several | - | G_PA14_28170 or G_PA14_41510 | -
Nitrate transport in via nitrite antiport (periplasm) | Nitrite [cytosol] + Nitrate [periplasm] → Nitrite [periplasm] + Nitrate [cytosol] | several | - | G_PA14_13770 | -

Genes: G_PA14_16660, G_PA14_31990, G_PA14_31970, G_PA14_12300, G_PA14_69570, G_PA14_37790, G_PA14_37810, G_PA14_13170, G_PA14_32905, G_PA14_29340, G_PA14_19560, G_PA14_12710, G_PA14_30490, G_PA14_34190, G_PA14_12610, G_PA14_69300, G_PA14_62000, G_PA14_62010, G_PA14_18600, G_PA14_68900, G_PA14_68890, G_PA14_26360, G_PA14_26400, G_PA14_26390, G_PA14_10160, G_PA14_10170, G_PA14_10140, G_PA14_10180, G_PA14_65750, G_PA14_18670, G_PA14_43400, G_PA14_43380, G_PA14_43370, G_PA14_43405, G_PA14_48700, G_PA14_66380, G_PA14_72800, G_PA14_72940, G_PA14_50730, G_PA14_50720, G_PA14_50710, G_PA14_50700, G_PA14_50690, G_PA14_50680, G_PA14_52460, G_PA14_45970, G_PA14_63800, G_PA14_05200, G_PA14_47430, G_PA14_33560, G_PA14_33540, G_PA14_33550, G_PA14_40390, G_PA14_40410, G_PA14_40420, G_PA14_41000, G_PA14_36960, G_PA14_13620, G_PA14_16030, G_PA14_17010, G_PA14_69795, G_PA14_24780, PA_s0001, G_PA14_55770, G_PA14_05870, G_PA14_68780, G_PA14_70830, G_PA14_70810, G_PA14_70850, G_PA14_70860, G_PA14_03650, G_PA14_03700, G_PA14_03680, G_PA14_03670, G_PA14_45110, G_PA14_57990, G_PA14_72550, G_PA14_72590, G_PA14_72580, G_PA14_51980, G_PA14_35100, G_PA14_52400, G_PA14_00170, G_PA14_40470, G_PA14_22690, G_PA14_46240, G_PA14_67630, G_PA14_65040, G_PA14_28170, G_PA14_41510, G_PA14_13770